One subsystem of AGORA2 Helicobacter pylori R046Wa, a genome-scale metabolic model of Helicobacter pylori R046Wa, version 2.01: 4 reactions and 3 genes.
Reactions are grouped by the subsystem they have in other AGORA2 strains.

- ATP + H+ + Propionate -> Propinol adenylate + Diphosphate in the cytoplasm. Propanoate:CoA ligase (AMP-forming) irreversible, encoded by OUO_RS06530 or WP_001175432.1.
- Propinol adenylate + CoA <-> AMP + H+ + Propanoyl-CoA in the cytoplasm. Propinol Adenylate:Coa Ligase (AMP-Forming) Ec:6.2.1.17 Ec:6.2.1.1, encoded by WP_001175432.1 or OUO_RS06530.
- Isocitrate + NADP+ <-> oxalatosuccinate(3-) + H+ + NADPH in the cytoplasm. Isocitrate:NADP+ Oxidoreductase (Decarboxylating) Ec:1.1.1.42, encoded by OUO_RS09830.
- oxalatosuccinate(3-) + H+ -> 2-Oxoglutarate + CO2 in the cytoplasm. Oxalosuccinate:NADP+ Oxidoreductase (Decarboxylating) Ec:1.1.1.42, encoded by OUO_RS09830.

Genes: OUO_RS09830, WP_001175432.1, OUO_RS06530

Subsystem: Unassigned